# De Novo Triacylglycerol Biosynthesis TG(22:1(13Z)/14:1(9Z)/20:5(5Z,8Z,11Z,14Z,17Z)) (PW138538)

Organism: Mus musculus
Category: Metabolic
Propagated by homology from PW024383

## Summary
A triglyceride (TG, triacylglycerol, TAG, or triacylglyceride) is an ester derived from glycerol and three fatty acids. Triglycerides are the main constituents of body fat in humans and other animals, as well as vegetable fat. They are also present in the blood to enable the bidirectional transference of adipose fat and blood glucose from the liver, and are a major component of human skin oils. (Wikipedia) De novo biosynthesis of triglycerides is also known as the phosphatidic acid pathway, and it is mainly associated with the liver and adipose tissue. All membrane-localized enzymes are coloured dark green in the image. First, dihydroxyacetone phosphate (or glycerone phosphate) from glycolysis is used by the cytosolic enzyme glycerol-3-phosphate dehydrogenase [NAD(+)] to synthesize sn-glycerol 3-phosphate. Second, the mitochondrial outer membrane enzyme glycerol-3-phosphate acyltransferase esterifies an acyl-group to the sn-1 position of sn-glycerol 3-phosphate to form 1-acyl-sn-glycerol 3-phosphate (lysophosphatidic acid or LPA). The next three steps are localized to the endoplasmic reticulum membrane. The enzyme 1-acyl-sn-glycerol-3-phosphate acyltransferase converts LPA into phosphatidic acid (1,2-diacyl-sn-glycerol 3-phosphate) by esterifying an acyl-group to the sn-2 position of the glycerol backbone. Next, magnesium-dependent phosphatidate phosphatase catalyzes the conversion of phosphatidic acid into diacylglycerol. Last, the enzyme diacylglycerol O-acyltransferase synthesizes triacylglycerol from diacylglycerol and a fatty acyl-CoA.

## Reactions among these elements
1. Dihydroxyacetone phosphate + NADH => Glycerol 3-phosphate + NAD; catalysed by Glycerol-3-phosphate dehydrogenase [NAD(+)], cytoplasmic (Gpd1)
2. Erucoyl-CoA + Glycerol 3-phosphate => Coenzyme A + LysoPA(22:1(13Z)/0:0); catalysed by Glycerol-3-phosphate acyltransferase (Gpam)
3. LysoPA(22:1(13Z)/0:0) + Myristoleoyl-CoA => Coenzyme A + PA(22:1(13Z)/14:1(9Z)); catalysed by 1-Acyl-sn-glycerol-3-phosphate acyltransferase
4. PA(22:1(13Z)/14:1(9Z)) + Water => DG(22:1(13Z)/14:1(9Z)/0:0) + Phosphate; catalysed by Phosphatidate phosphatase
5. DG(22:1(13Z)/14:1(9Z)/0:0) + Eicosapentaenoyl-CoA => TG(22:1(13Z)/14:1(9Z)/20:5(5Z,8Z,11Z,14Z,17Z)) + Coenzyme A; catalysed by Diacylglycerol O-acyltransferase

## Proteins
Glycerol-3-phosphate dehydrogenase [NAD(+)], cytoplasmic (Gpd1, P13707); Glycerol-3-phosphate dehydrogenase [NAD(+)], cytoplasmic (Gpd1, Q5DTS5); Glycerol-3-phosphate acyltransferase; 1-acyl-sn-glycerol-3-phosphate acyltransferase

## Genes in the diagram
Gpam, Agpat1, Lpin1, Dgat1

## Metabolites
Coenzyme A; DG(22:1(13Z)/14:1(9Z)/0:0); Dihydroxyacetone phosphate; Eicosapentaenoyl-CoA; Erucoyl-CoA; Glycerol 3-phosphate; Hydrogen Ion; LysoPA(22:1(13Z)/0:0); Myristoleoyl-CoA; NAD; NADH; PA(22:1(13Z)/14:1(9Z)); Phosphate; TG(22:1(13Z)/14:1(9Z)/20:5(5Z,8Z,11Z,14Z,17Z)); Water